Cardiolipin Biosynthesis CL(18:1(9Z)/18:2(9Z,12Z)/18:2(9Z,12Z)/16:1(9Z)) (SMP0029103, PW029980)

Organism: Homo sapiens
Category: Metabolic

Summary
Cardiolipin (CL) is an important component of the inner mitochondrial membrane where it constitutes about 20% of the total lipid composition. It is essential for the optimal function of numerous enzymes that are involved in mitochondrial energy metabolism. (Wikipedia) Cardiolipin biosynthesis occurs mainly in the mitochondria, but there also exists an alternative synthesis route for CDP-diacylglycerol that takes place in the endoplasmic reticulum. This second route may supplement this pathway. All membrane-localized enzymes are coloured dark green in the image. First, dihydroxyacetone phosphate (or glycerone phosphate) from glycolysis is used by the cytosolic enzyme glycerol-3-phosphate dehydrogenase [NAD(+)] to synthesize sn-glycerol 3-phosphate. Second, the mitochondrial outer membrane enzyme glycerol-3-phosphate acyltransferase esterifies an acyl-group to the sn-1 position of sn-glycerol 3-phosphate to form 1-acyl-sn-glycerol 3-phosphate (lysophosphatidic acid or LPA). Third, the enzyme 1-acyl-sn-glycerol-3-phosphate acyltransferase converts LPA into phosphatidic acid (PA or 1,2-diacyl-sn-glycerol 3-phosphate) by esterifying an acyl-group to the sn-2 position of the glycerol backbone. PA is then transferred to the inner mitochondrial membrane to continue cardiolipin synthesis. Fourth, magnesium-dependent phosphatidate cytidylyltransferase catalyzes the conversion of PA into CDP-diacylglycerol. Fifth, CDP-diacylglycerol--glycerol-3-phosphate 3-phosphatidyltransferase synthesizes phosphatidylglycerophosphate (PGP). Sixth, phosphatidylglycerophosphatase and protein-tyrosine phosphatase dephosphorylates PGP to form phosphatidylglycerol (PG). Last, cardiolipin synthase catalyzes the synthesis of cardiolipin by transferring a phosphatidyl group from a second CDP-diacylglycerol to PG. It requires a divalent metal cation cofactor.

Reactions
1. NADH + Dihydroxyacetone phosphate + Hydrogen Ion => NAD + Glycerol 3-phosphate; catalyst: Glycerol-3-phosphate dehydrogenase [NAD(+)], cytoplasmic (GPD1)
2. Oleoyl-CoA + Glycerol 3-phosphate => Coenzyme A + LPA(18:1(9Z)/0:0); catalyst: Glycerol-3-phosphate acyltransferase 1, mitochondrial (GPAM)
3. Linoleoyl-CoA + LPA(18:1(9Z)/0:0) => Coenzyme A + PA(18:1(9Z)/18:2(9Z,12Z)); catalyst: 1-acyl-sn-glycerol-3-phosphate acyltransferase epsilon (AGPAT5)
4. Cytidine triphosphate + PA(18:1(9Z)/18:2(9Z,12Z)) => CDP-DG(18:1(9Z)/18:2(9Z,12Z)) + Pyrophosphate; catalyst: Phosphatidate cytidylyltransferase 2 (CDS2); EC 2.7.7.41
5. CDP-DG(18:1(9Z)/18:2(9Z,12Z)) + Glycerol 3-phosphate => Cytidine monophosphate + PGP(18:1(9Z)/18:2(9Z,12Z)); catalyst: CDP-diacylglycerol--glycerol-3-phosphate 3-phosphatidyltransferase, mitochondrial (PGS1); EC 2.7.8.5
6. Water + PGP(18:1(9Z)/18:2(9Z,12Z)) => PG(18:1(9Z)/18:2(9Z,12Z)) + Phosphate; catalyst: Phosphatidylglycerophosphatase and protein-tyrosine phosphatase 1 (PTPMT1)
7. PG(18:1(9Z)/18:2(9Z,12Z)) + CDP-DG(18:2(9Z,12Z)/16:1(9Z)) => Cytidine monophosphate + CL(18:1(9Z)/18:2(9Z,12Z)/18:2(9Z,12Z)/16:1(9Z)); catalyst: Cardiolipin synthase (CRLS1)

Linked pathways
Glycolysis via Dihydroxyacetone phosphate

Proteins
Phosphatidate cytidylyltransferase 2 (CDS2, O95674); Cardiolipin synthase (CRLS1, Q9UJA2); CDP-diacylglycerol--glycerol-3-phosphate 3-phosphatidyltransferase, mitochondrial (PGS1, Q32NB8); Glycerol-3-phosphate acyltransferase 1, mitochondrial (GPAM, Q9HCL2); Glycerol-3-phosphate dehydrogenase [NAD(+)], cytoplasmic (GPD1, P21695); Phosphatidylglycerophosphatase and protein-tyrosine phosphatase 1 (PTPMT1, Q8WUK0); 1-acyl-sn-glycerol-3-phosphate acyltransferase epsilon (AGPAT5, Q9NUQ2)

Metabolites
CDP-DG(18:1(9Z)/18:2(9Z,12Z)); CDP-DG(18:2(9Z,12Z)/16:1(9Z)); CL(18:1(9Z)/18:2(9Z,12Z)/18:2(9Z,12Z)/16:1(9Z)); Coenzyme A; Cytidine monophosphate; Cytidine triphosphate; Dihydroxyacetone phosphate; Glycerol 3-phosphate; Hydrogen Ion; LPA(18:1(9Z)/0:0); Linoleoyl-CoA; NAD; NADH; Oleoyl-CoA; PA(18:1(9Z)/18:2(9Z,12Z)); PG(18:1(9Z)/18:2(9Z,12Z)); PGP(18:1(9Z)/18:2(9Z,12Z)); Phosphate; Pyrophosphate; Water

References
PMID 16678169, PMID 21173190, PMID 22409430, PMID 18238778, PMID 16460752, PMID 24549054, PMID 7772607, PMID 14702039, PMID 17974005